Exchange and demand reactions in Ligilactobacillus salivarius
Subsystem of Lactobacillus salivarius strain An63 (Tjmoutinho/Lactobacillus), a genome-scale metabolic model of Ligilactobacillus salivarius. It holds 86 reactions.

Boundary reactions, extracellular, both ways: H+; L-methionine R-oxide; Pb; Glycine; L-alanylglycine; ala-L-Thr-L; ala-L-glu-L; Salicin; Cd2+; GLUM; D-Fructose; H2O; L-Glutamate; Na+; Cu2+; Glycerol-3-phosphate; D-Mannitol; Cys-Gly; NH3; Maltose; Glycerol; Gly-Met; Phosphate; L-Methionine; Zn2+; ala-L-asp-L; Sucrose; Dulcose; Gly-Phe; D-Serine; L-Serine; D-Methionine; N-Acetyl-D-glucosamine; Gly-Cys; Ursin; XAN; Gly-Gln; Riboflavin; Sorbitol; D-Alanine; Mg; L-Malate; D-Mannose; L-Lysine; Gly-Tyr; fe3; Mn2+; Co2+; L-Methionine S-oxide; 2-Oxoglutarate; Hg2+; Ala-Leu; gly-asp-L; D-Glucose; TRHL; HYXN; gly-pro-L; Gly-Leu; BIOT; O2; gly-glu-L; Ala-Gln; Uracil; met-L-ala-L; gly-asn-L; K+; Ala-His; CELB; CO2; ocdca; L-Valine; Nicotinamide ribonucleotide; PAN; L-Isoleucine; L-Tryptophan; Cobinamide; Folate; Ca2+; Menaquinone 7; Sulfate; Lanosterol; Spermidine; Heme; Cl-; Thiamin.
Boundary reactions, cytosol, both ways: Biomass.